# Cardiolipin Biosynthesis CL(i-12:0/i-16:0/a-17:0/a-15:0) (SMP0052411, PW053319)

Organism: Homo sapiens
Category: Disease

## Summary
Cardiolipin (CL) is an important component of the inner mitochondrial membrane where it constitutes about 20% of the total lipid composition. It is essential for the optimal function of numerous enzymes that are involved in mitochondrial energy metabolism. (Wikipedia) Cardiolipin biosynthesis occurs mainly in the mitochondria, but there also exists an alternative synthesis route for CDP-diacylglycerol that takes place in the endoplasmic reticulum. This second route may supplement this pathway. All membrane-localized enzymes are coloured dark green in the image. First, dihydroxyacetone phosphate (or glycerone phosphate) from glycolysis is used by the cytosolic enzyme glycerol-3-phosphate dehydrogenase [NAD(+)] to synthesize sn-glycerol 3-phosphate. Second, the mitochondrial outer membrane enzyme glycerol-3-phosphate acyltransferase esterifies an acyl-group to the sn-1 position of sn-glycerol 3-phosphate to form 1-acyl-sn-glycerol 3-phosphate (lysophosphatidic acid or LPA). Third, the enzyme 1-acyl-sn-glycerol-3-phosphate acyltransferase converts LPA into phosphatidic acid (PA or 1,2-diacyl-sn-glycerol 3-phosphate) by esterifying an acyl-group to the sn-2 position of the glycerol backbone. PA is then transferred to the inner mitochondrial membrane to continue cardiolipin synthesis. Fourth, magnesium-dependent phosphatidate cytidylyltransferase catalyzes the conversion of PA into CDP-diacylglycerol. Fifth, CDP-diacylglycerol--glycerol-3-phosphate 3-phosphatidyltransferase synthesizes phosphatidylglycerophosphate (PGP). Sixth, phosphatidylglycerophosphatase and protein-tyrosine phosphatase dephosphorylates PGP to form phosphatidylglycerol (PG). Last, cardiolipin synthase catalyzes the synthesis of cardiolipin by transferring a phosphatidyl group from a second CDP-diacylglycerol to PG. It requires a divalent metal cation cofactor. Newly synthesized cardiolipins undergo remodeling, a process carried out by the enzyme tafazzin. A mutated tafazzin gene disrupts this post-synthetic remodeling and causes Barth syndrome (BTHS), an X-linked human disease (PMID: 16973164). BTHS patients seem to lack acyl specificity and consequently, many potential cardiolipin species can exist (PMID: 16226238).

## Proteins
Phosphatidate cytidylyltransferase 2 (CDS2, O95674); Cardiolipin synthase (CRLS1, Q9UJA2); CDP-diacylglycerol--glycerol-3-phosphate 3-phosphatidyltransferase, mitochondrial (PGS1, Q32NB8); Glycerol-3-phosphate acyltransferase 1, mitochondrial (GPAM, Q9HCL2); Glycerol-3-phosphate dehydrogenase [NAD(+)], cytoplasmic (GPD1, P21695); Phosphatidylglycerophosphatase and protein-tyrosine phosphatase 1 (PTPMT1, Q8WUK0); 1-acyl-sn-glycerol-3-phosphate acyltransferase epsilon (AGPAT5, Q9NUQ2)

## Metabolites
CDP-DG(a-17:0/a-15:0); CDP-DG(i-12:0/i-16:0); CL(i-12:0/i-16:0/a-17:0/a-15:0); Coenzyme A; Cytidine monophosphate; Cytidine triphosphate; Dihydroxyacetone phosphate; Glycerol 3-phosphate; Hydrogen Ion; Isododecanoyl-CoA; Isohexadecanoyl-CoA; LPA(i-12:0/0:0); NAD; NADH; PA(i-12:0/i-16:0); PG(i-12:0/i-16:0); PGP(i-12:0/i-16:0); Phosphate; Pyrophosphate; Water

## Reactions and transport
1. NADH + Dihydroxyacetone phosphate + Hydrogen Ion => NAD + Glycerol 3-phosphate; catalyst: Glycerol-3-phosphate dehydrogenase [NAD(+)], cytoplasmic (GPD1)
2. Isododecanoyl-CoA + Glycerol 3-phosphate => Coenzyme A + LPA(i-12:0/0:0); catalyst: Glycerol-3-phosphate acyltransferase 1, mitochondrial (GPAM)
3. LPA(i-12:0/0:0) + Isohexadecanoyl-CoA => Coenzyme A + PA(i-12:0/i-16:0); catalyst: 1-acyl-sn-glycerol-3-phosphate acyltransferase epsilon (AGPAT5)
4. Cytidine triphosphate + PA(i-12:0/i-16:0) => CDP-DG(i-12:0/i-16:0) + Pyrophosphate; catalyst: Phosphatidate cytidylyltransferase 2 (CDS2); EC 2.7.7.41
5. CDP-DG(i-12:0/i-16:0) + Glycerol 3-phosphate => Cytidine monophosphate + PGP(i-12:0/i-16:0); catalyst: CDP-diacylglycerol--glycerol-3-phosphate 3-phosphatidyltransferase, mitochondrial (PGS1); EC 2.7.8.5
6. Water + PGP(i-12:0/i-16:0) => PG(i-12:0/i-16:0) + Phosphate; catalyst: Phosphatidylglycerophosphatase and protein-tyrosine phosphatase 1 (PTPMT1)
7. CDP-DG(a-17:0/a-15:0) + PG(i-12:0/i-16:0) => Cytidine monophosphate + CL(i-12:0/i-16:0/a-17:0/a-15:0); catalyst: Cardiolipin synthase (CRLS1)

## Linked pathways
Glycolysis via Dihydroxyacetone phosphate

## References
PMID 16678169, PMID 21173190, PMID 22409430, PMID 18238778, PMID 16460752, PMID 24549054, PMID 7772607, PMID 14702039, PMID 17974005